Path2Models BMID000000141120: Tropane, piperidine and pyridine alkaloid biosynthesis
Organism: Roseobacter litoralis (strain ATCC 49566 / DSM 6996 / JCM 21268 / NBRC 15278 / OCh 149)
4 reactions and 7 genes.
The model assigns no subsystems; reactions are grouped by the KEGG pathway of their KEGG reaction, so a group may be only a fragment of its pathway. Arrows are two-way because the pipeline did not curate directions.

- 2-oxoglutarate + L-phenylalanine <-> keto-phenylpyruvate + L-glutamate in the intracellular. L-Phenylalanine:2-oxoglutarate aminotransferase (EC 2.6.1.1, 2.6.1.24, 2.6.1.42, 2.6.1.5, 2.6.1.57, 2.6.1.58, 2.6.1.60, 2.6.1.7, 2.6.1.9), encoded by RLO149_c001460 or RLO149_c027470 or RLO149_c029680 or RLO149_c005390 or MetaCyc_GJEH_146_MONOMER or MetaCyc_GJEH_539_MONOMER or MetaCyc_GJEH_2394_MONOMER.
- pyruvate + L-phenylalanine <-> keto-phenylpyruvate + L-alanine zwitterion in the intracellular. L-phenylalanine:pyruvate aminotransferase (EC 2.6.1.58), encoded by RLO149_c001460 or RLO149_c005390 or RLO149_c027470 or RLO149_c029680.
- H(+) + H2O + L-1-piperideine-6-carboxylate <-> allysine zwitterion in the intracellular. (S)-2-Amino-6-oxohexanoate hydro-lyase (spontaneous) (EC 1.4.1.18), no gene assigned.
- H2O + L-lysinium(1+) + NAD(+) <-> H(+) + NADH(2-) + NH4(+) + allysine zwitterion in the intracellular. L-Lysine:NAD+ 6-oxidoreductase (deaminating) (EC 1.4.1.18), no gene assigned.

Genes: RLO149_c001460, RLO149_c027470, RLO149_c029680, RLO149_c005390, MetaCyc_GJEH_146_MONOMER, MetaCyc_GJEH_539_MONOMER, MetaCyc_GJEH_2394_MONOMER